Cardiolipin Biosynthesis CL(i-14:0/a-15:0/i-18:0/i-19:0) (SMP0061384, PW062335)

Organism: Homo sapiens
Category: Disease

Description:
Cardiolipin (CL) is an important component of the inner mitochondrial membrane where it constitutes about 20% of the total lipid composition. It is essential for the optimal function of numerous enzymes that are involved in mitochondrial energy metabolism. (Wikipedia) Cardiolipin biosynthesis occurs mainly in the mitochondria, but there also exists an alternative synthesis route for CDP-diacylglycerol that takes place in the endoplasmic reticulum. This second route may supplement this pathway. All membrane-localized enzymes are coloured dark green in the image. First, dihydroxyacetone phosphate (or glycerone phosphate) from glycolysis is used by the cytosolic enzyme glycerol-3-phosphate dehydrogenase [NAD(+)] to synthesize sn-glycerol 3-phosphate. Second, the mitochondrial outer membrane enzyme glycerol-3-phosphate acyltransferase esterifies an acyl-group to the sn-1 position of sn-glycerol 3-phosphate to form 1-acyl-sn-glycerol 3-phosphate (lysophosphatidic acid or LPA). Third, the enzyme 1-acyl-sn-glycerol-3-phosphate acyltransferase converts LPA into phosphatidic acid (PA or 1,2-diacyl-sn-glycerol 3-phosphate) by esterifying an acyl-group to the sn-2 position of the glycerol backbone. PA is then transferred to the inner mitochondrial membrane to continue cardiolipin synthesis. Fourth, magnesium-dependent phosphatidate cytidylyltransferase catalyzes the conversion of PA into CDP-diacylglycerol. Fifth, CDP-diacylglycerol--glycerol-3-phosphate 3-phosphatidyltransferase synthesizes phosphatidylglycerophosphate (PGP). Sixth, phosphatidylglycerophosphatase and protein-tyrosine phosphatase dephosphorylates PGP to form phosphatidylglycerol (PG). Last, cardiolipin synthase catalyzes the synthesis of cardiolipin by transferring a phosphatidyl group from a second CDP-diacylglycerol to PG. It requires a divalent metal cation cofactor. Newly synthesized cardiolipins undergo remodeling, a process carried out by the enzyme tafazzin. A mutated tafazzin gene disrupts this post-synthetic remodeling and causes Barth syndrome (BTHS), an X-linked human disease (PMID: 16973164). BTHS patients seem to lack acyl specificity and consequently, many potential cardiolipin species can exist (PMID: 16226238).

Proteins:
Phosphatidate cytidylyltransferase 2 (CDS2, O95674); Cardiolipin synthase (CRLS1, Q9UJA2); CDP-diacylglycerol--glycerol-3-phosphate 3-phosphatidyltransferase, mitochondrial (PGS1, Q32NB8); Glycerol-3-phosphate acyltransferase 1, mitochondrial (GPAM, Q9HCL2); Glycerol-3-phosphate dehydrogenase [NAD(+)], cytoplasmic (GPD1, P21695); Phosphatidylglycerophosphatase and protein-tyrosine phosphatase 1 (PTPMT1, Q8WUK0); 1-acyl-sn-glycerol-3-phosphate acyltransferase epsilon (AGPAT5, Q9NUQ2)

Metabolites:
Anteisopentadecanoyl-CoA; CDP-DG(i-14:0/a-15:0); CDP-DG(i-18:0/i-19:0); CL(i-14:0/a-15:0/i-18:0/i-19:0); Coenzyme A; Cytidine monophosphate; Cytidine triphosphate; Dihydroxyacetone phosphate; Glycerol 3-phosphate; Hydrogen Ion; Isotetradecanoyl-CoA; LPA(i-14:0/0:0); NAD; NADH; PA(i-14:0/a-15:0); PG(i-14:0/a-15:0); PGP(i-14:0/a-15:0); Phosphate; Pyrophosphate; Water

Reactions and transport:
1. NADH + Dihydroxyacetone phosphate + Hydrogen Ion => NAD + Glycerol 3-phosphate; catalyst: Glycerol-3-phosphate dehydrogenase [NAD(+)], cytoplasmic (GPD1)
2. Isotetradecanoyl-CoA + Glycerol 3-phosphate => Coenzyme A + LPA(i-14:0/0:0); catalyst: Glycerol-3-phosphate acyltransferase 1, mitochondrial (GPAM)
3. LPA(i-14:0/0:0) + Anteisopentadecanoyl-CoA => Coenzyme A + PA(i-14:0/a-15:0); catalyst: 1-acyl-sn-glycerol-3-phosphate acyltransferase epsilon (AGPAT5)
4. Cytidine triphosphate + PA(i-14:0/a-15:0) => CDP-DG(i-14:0/a-15:0) + Pyrophosphate; catalyst: Phosphatidate cytidylyltransferase 2 (CDS2); EC 2.7.7.41
5. CDP-DG(i-14:0/a-15:0) + Glycerol 3-phosphate => Cytidine monophosphate + PGP(i-14:0/a-15:0); catalyst: CDP-diacylglycerol--glycerol-3-phosphate 3-phosphatidyltransferase, mitochondrial (PGS1); EC 2.7.8.5
6. Water + PGP(i-14:0/a-15:0) => PG(i-14:0/a-15:0) + Phosphate; catalyst: Phosphatidylglycerophosphatase and protein-tyrosine phosphatase 1 (PTPMT1)
7. PG(i-14:0/a-15:0) + CDP-DG(i-18:0/i-19:0) => Cytidine monophosphate + CL(i-14:0/a-15:0/i-18:0/i-19:0); catalyst: Cardiolipin synthase (CRLS1)

Linked pathways:
Glycolysis via Dihydroxyacetone phosphate

References:
PMID 16678169, PMID 21173190, PMID 22409430, PMID 18238778, PMID 16460752, PMID 24549054, PMID 7772607, PMID 14702039, PMID 17974005